Pathway: Carbon fixation in photosynthetic organisms - Geobacillus sp. C56-T3
KEGG pathway gct00710
Organism: Geobacillus sp. C56-T3 (Prokaryotes > Bacteria > Bacilli > Geobacillus)
The steps and any description are KEGG's general ones. This genome's genes are matched to them by orthology.
Class: Metabolism > Energy metabolism

Reductive pentose phosphate cycle (Calvin cycle) (module M00165, partly present):
1. CO2 + D-Ribulose 1,5-bisphosphate => 3-Phospho-D-glycerate. Reaction R00024. No gene is listed for this step.
2. 3-Phospho-D-glycerate => 3-Phospho-D-glyceroyl phosphate. ATP + 3-Phospho-D-glycerate <=> ADP + 3-Phospho-D-glyceroyl phosphate (R01512, EC 2.7.2.3). Catalysed by phosphoglycerate kinase: GC56T3_3076.
3. 3-Phospho-D-glyceroyl phosphate => D-Glyceraldehyde 3-phosphate. D-Glyceraldehyde 3-phosphate + Orthophosphate + NAD+ <=> 3-Phospho-D-glyceroyl phosphate + NADH + H+ (R01061, EC 1.2.1.12, 1.2.1.59). Catalysed by glyceraldehyde 3-phosphate dehydrogenase (phosphorylating): GC56T3_3077; glyceraldehyde-3-phosphate dehydrogenase (NAD(P)+) (phosphorylating): GC56T3_0766. Alternatively: D-Glyceraldehyde 3-phosphate + Orthophosphate + NADP+ <=> 3-Phospho-D-glyceroyl phosphate + NADPH + H+ (R01063, EC 1.2.1.59). Catalysed by glyceraldehyde-3-phosphate dehydrogenase (NAD(P)+) (phosphorylating): GC56T3_0766.
4. D-Glyceraldehyde 3-phosphate <=> Glycerone phosphate (R01015, EC 5.3.1.1). Catalysed by triosephosphate isomerase (TIM): GC56T3_3075.
5. D-Glyceraldehyde 3-phosphate + Glycerone phosphate => D-Fructose 1,6-bisphosphate. D-Fructose 1,6-bisphosphate <=> Glycerone phosphate + D-Glyceraldehyde 3-phosphate (R01068, EC 4.1.2.13). Catalysed by fructose-bisphosphate aldolase, class II: GC56T3_3371.
6. D-Fructose 1,6-bisphosphate => D-Fructose 6-phosphate. D-Fructose 1,6-bisphosphate + H2O <=> D-Fructose 6-phosphate + Orthophosphate (R00762, EC 3.1.3.11). Catalysed by fructose-1,6-bisphosphatase II: GC56T3_3368.
7. D-Fructose 6-phosphate + D-Glyceraldehyde 3-phosphate <=> D-Erythrose 4-phosphate + D-Xylulose 5-phosphate (R01067, EC 2.2.1.1). Catalysed by transketolase: GC56T3_2219.
8. D-Erythrose 4-phosphate + Glycerone phosphate => Sedoheptulose 1,7-bisphosphate. Sedoheptulose 1,7-bisphosphate <=> Glycerone phosphate + D-Erythrose 4-phosphate (R01829, EC 4.1.2.13). Catalysed by fructose-bisphosphate aldolase, class II: GC56T3_3371.
9. From the product of step 7: D-Erythrose 4-phosphate + D-Fructose 6-phosphate => Sedoheptulose 7-phosphate + D-Glyceraldehyde 3-phosphate. Sedoheptulose 7-phosphate + D-Glyceraldehyde 3-phosphate <=> D-Erythrose 4-phosphate + D-Fructose 6-phosphate (R08575, EC 2.2.1.2). Catalysed by transaldolase: GC56T3_3370.
10. From the product of step 8: Sedoheptulose 1,7-bisphosphate => Sedoheptulose 7-phosphate. Reaction R01845. No gene is listed for this step.
11. Sedoheptulose 7-phosphate + D-Glyceraldehyde 3-phosphate <=> D-Ribose 5-phosphate + D-Xylulose 5-phosphate (R01641, EC 2.2.1.1). Catalysed by transketolase: GC56T3_2219.
12. D-Ribose 5-phosphate <=> D-Ribulose 5-phosphate (R01056, EC 5.3.1.6). Catalysed by ribose 5-phosphate isomerase B: GC56T3_3355.
13. From the product of step 11: D-Xylulose 5-phosphate => D-Ribulose 5-phosphate. D-Ribulose 5-phosphate <=> D-Xylulose 5-phosphate (R01529, EC 5.1.3.1). Catalysed by ribulose-phosphate 3-epimerase: GC56T3_2376.
14. D-Ribulose 5-phosphate => D-Ribulose 1,5-bisphosphate. Reaction R01523. No gene is listed for this step.

Further reactions:
  Oxaloacetate => (S)-Malate. (S)-Malate + NAD+ <=> Oxaloacetate + NADH + H+ (R00342, EC 1.1.1.37). Catalysed by malate dehydrogenase: GC56T3_0759.
  Oxaloacetate => Phosphoenolpyruvate. ATP + Oxaloacetate <=> ADP + Phosphoenolpyruvate + CO2 (R00341, EC 4.1.1.49). Catalysed by phosphoenolpyruvate carboxykinase (ATP): GC56T3_0643.
